Pathway: Nucleotide metabolism - Bacillus cereus FRI-35
KEGG pathway bcer01232
Organism: Bacillus cereus FRI-35 (Prokaryotes > Bacteria > Bacilli > Bacillus)
Projected from a reference pathway through KEGG orthologs, so not all of it need apply to this organism.
Class: Pathway map

Deoxyribonucleotide biosynthesis, ADP/GDP/CDP/UDP => dATP/dGTP/dCTP/dUTP (module M00053, complete in this genome)
1) ADP => dADP. dADP + Thioredoxin disulfide + H2O <=> Thioredoxin + ADP (R02017, EC 1.17.4.1). Catalysed by ribonucleoside-diphosphate reductase alpha chain: BCK_01620, BCK_01625; ribonucleoside-diphosphate reductase beta chain: nrdF (BCK_01615).
2) dADP <=> dATP. ATP + dADP <=> ADP + dATP (R01137, EC 2.7.4.6). Catalysed by nucleoside-diphosphate kinase: ndk (BCK_00800).
3) New starting compound: GDP => dGDP. dGDP + Thioredoxin disulfide + H2O <=> GDP + Thioredoxin (R02019, EC 1.17.4.1). Catalysed by ribonucleoside-diphosphate reductase alpha chain: BCK_01620, BCK_01625; ribonucleoside-diphosphate reductase beta chain: nrdF.
4) dGDP <=> dGTP. ATP + dGDP <=> ADP + dGTP (R01857, EC 2.7.4.6). Catalysed by nucleoside-diphosphate kinase: ndk.
5) New starting compound: CDP => dCDP. dCDP + Thioredoxin disulfide + H2O <=> Thioredoxin + CDP (R02024, EC 1.17.4.1). Catalysed by ribonucleoside-diphosphate reductase alpha chain: BCK_01620, BCK_01625; ribonucleoside-diphosphate reductase beta chain: nrdF.
6) dCDP <=> dCTP. ATP + dCDP <=> ADP + dCTP (R02326, EC 2.7.4.6). Catalysed by nucleoside-diphosphate kinase: ndk.
7) New starting compound: UDP <=> dUDP. dUDP + Thioredoxin disulfide + H2O <=> Thioredoxin + UDP (R02018, EC 1.17.4.1). Catalysed by ribonucleoside-diphosphate reductase alpha chain: BCK_01620, BCK_01625; ribonucleoside-diphosphate reductase beta chain: nrdF.
8) dUDP <=> dUTP. ATP + dUDP <=> ADP + dUTP (R02331, EC 2.7.4.6). Catalysed by nucleoside-diphosphate kinase: ndk.

Guanine ribonucleotide biosynthesis, IMP => GDP,GTP (module M00050, complete in this genome)
1) IMP => Xanthosine 5'-phosphate. IMP + NAD+ + H2O <=> Xanthosine 5'-phosphate + NADH + H+ (R01130, EC 1.1.1.205). Catalysed by IMP dehydrogenase: BCK_07810.
2) Xanthosine 5'-phosphate => GMP. ATP + Xanthosine 5'-phosphate + Ammonia <=> AMP + Diphosphate + GMP (R01230, EC 6.3.5.2). Catalysed by GMP synthase (glutamine-hydrolysing): guaA (BCK_06565). Alternatively: ATP + Xanthosine 5'-phosphate + L-Glutamine + H2O <=> AMP + Diphosphate + GMP + L-Glutamate (R01231, EC 6.3.5.2). Catalysed by GMP synthase (glutamine-hydrolysing): guaA.
3) GMP <=> GDP. ATP + GMP <=> ADP + GDP (R00332, EC 2.7.4.8). Catalysed by guanylate kinase: gmk (BCK_15890).
4) GDP <=> GTP. ATP + GDP <=> ADP + GTP (R00330, EC 2.7.4.6). Catalysed by nucleoside-diphosphate kinase: ndk.

Pyrimidine ribonucleotide biosynthesis, UMP => UDP/UTP,CDP/CTP (module M00052, complete in this genome)
1) UMP <=> UDP. ATP + UMP <=> ADP + UDP (R00158, EC 2.7.4.22). Catalysed by uridylate kinase: pyrH (BCK_16125), pyrH (BCK_25635).
2) UDP <=> UTP. ATP + UDP <=> ADP + UTP (R00156, EC 2.7.4.6). Catalysed by nucleoside-diphosphate kinase: ndk.
3) UTP => CTP. ATP + UTP + Ammonia <=> ADP + Orthophosphate + CTP (R00571, EC 6.3.4.2). Catalysed by CTP synthase: pyrG (BCK_08660). Alternatively: ATP + UTP + L-Glutamine + H2O <=> ADP + Orthophosphate + CTP + L-Glutamate (R00573, EC 6.3.4.2). Catalysed by CTP synthase: pyrG.
4) CTP <=> CDP. ATP + CDP <=> ADP + CTP (R00570, EC 2.7.4.6). Catalysed by nucleoside-diphosphate kinase: ndk.

Adenine ribonucleotide biosynthesis, IMP => ADP,ATP (module M00049, complete in this genome)
1) IMP => N6-(1,2-Dicarboxyethyl)-AMP. GTP + IMP + L-Aspartate <=> GDP + Orthophosphate + N6-(1,2-Dicarboxyethyl)-AMP (R01135, EC 6.3.4.4). Catalysed by adenylosuccinate synthase: BCK_07955.
2) N6-(1,2-Dicarboxyethyl)-AMP => AMP. N6-(1,2-Dicarboxyethyl)-AMP <=> Fumarate + AMP (R01083, EC 4.3.2.2). Catalysed by adenylosuccinate lyase: BCK_06455.
3) AMP <=> ADP. ATP + AMP <=> 2 ADP (R00127, EC 2.7.4.3). Catalysed by adenylate kinase: adk (BCK_07215).
4) ADP <=> ATP. ATP + NDP <=> ADP + Nucleoside triphosphate (R00331, EC 2.7.4.6). Catalysed by nucleoside-diphosphate kinase: ndk.

Pyrimidine deoxyribonucleotide biosynthesis, UDP => dTTP (module M00938, partly present)
1) UDP <=> dUDP. Reaction R02018 (BCK_01620, BCK_01625, nrdF), as in step 7 of module M00053.
2) dUDP <=> dUTP. Reaction R02331 (ndk), as in step 8 of module M00053.
3) dUTP => dUMP. Reaction R02100. No gene is listed for this step.
4) dUMP => dTMP. dUMP + 5,10-Methylenetetrahydrofolate <=> Dihydrofolate + dTMP (R02101, EC 2.1.1.45). Catalysed by thymidylate synthase: thyA (BCK_23640).
5) dTMP => dTDP. ATP + dTMP <=> ADP + dTDP (R02094, EC 2.7.4.9). Catalysed by dTMP kinase: tmk (BCK_07725).
6) dTDP <=> dTTP. ATP + dTDP <=> ADP + dTTP (R02093, EC 2.7.4.6). Catalysed by nucleoside-diphosphate kinase: ndk.

Adenine ribonucleotide degradation, AMP => Urate (module M00958, partly present)
1) AMP => IMP. Reaction R00181. No gene is listed for this step.
2) IMP => Inosine. IMP + H2O <=> Inosine + Orthophosphate (R01126, EC 3.1.3.5). Catalysed by 5'-nucleotidase: BCK_14690, BCK_22245; 5'-nucleotidase / UDP-sugar diphosphatase: BCK_19310.
3) From the substrate of step 1: AMP => Adenosine. AMP + H2O <=> Adenosine + Orthophosphate (R00183, EC 3.1.3.5). Catalysed by 5'-nucleotidase: BCK_14690, BCK_22245; 5'-nucleotidase / UDP-sugar diphosphatase: BCK_19310.
4) Adenosine => Inosine. Adenosine + H2O <=> Inosine + Ammonia (R01560, EC 3.5.4.4). Catalysed by purine-nucleoside/S-methyl-5'-thioadenosine phosphorylase / adenosine deaminase: BCK_15730.
5) Inosine <=> Hypoxanthine. Inosine + Orthophosphate <=> Hypoxanthine + alpha-D-Ribose 1-phosphate (R01863, EC 2.4.2.1). Catalysed by purine-nucleoside phosphorylase: BCK_14760; purine-nucleoside phosphorylase: deoD (BCK_01060); purine-nucleoside/S-methyl-5'-thioadenosine phosphorylase / adenosine deaminase: BCK_15730.
6) Hypoxanthine => Xanthine. Reaction R01768 or R01769. No gene is listed for this step.
7) Xanthine => Urate. Reaction R02103 or R02107. No gene is listed for this step.

Guanine ribonucleotide degradation, GMP => Urate (module M00959, partly present)
1) GMP => Guanosine. GMP + H2O <=> Guanosine + Orthophosphate (R01227, EC 3.1.3.5). Catalysed by 5'-nucleotidase: BCK_14690, BCK_22245; 5'-nucleotidase / UDP-sugar diphosphatase: BCK_19310.
2) Guanosine <=> Guanine. Guanosine + Orthophosphate <=> Guanine + alpha-D-Ribose 1-phosphate (R02147, EC 2.4.2.1). Catalysed by purine-nucleoside phosphorylase: BCK_14760; purine-nucleoside phosphorylase: deoD; purine-nucleoside/S-methyl-5'-thioadenosine phosphorylase / adenosine deaminase: BCK_15730.
3) Guanine => Xanthine. Reaction R01676. No gene is listed for this step.
4) Xanthine => Urate. Reaction R02103 or R02107. No gene is listed for this step.

Further reactions
  Adenine <=> AMP. AMP + Diphosphate <=> Adenine + 5-Phospho-alpha-D-ribose 1-diphosphate (R00190, EC 2.4.2.7). Catalysed by adenine phosphoribosyltransferase: BCK_13150.
  Hypoxanthine => IMP. IMP + Diphosphate <=> Hypoxanthine + 5-Phospho-alpha-D-ribose 1-diphosphate (R01132, EC 2.4.2.8). Catalysed by hypoxanthine phosphoribosyltransferase: BCK_07555, BCK_11045.
  GMP => IMP. IMP + Ammonia + NADP+ <=> GMP + NADPH + H+ (R01134, EC 1.7.1.7). Catalysed by GMP reductase: BCK_08060.
  Deoxyguanosine => dGMP. ATP + Deoxyguanosine <=> ADP + dGMP (R01967, EC 2.7.1.113). Catalysed by deoxyguanosine kinase: BCK_07775.
  dGMP => Deoxyguanosine. dGMP + H2O <=> Deoxyguanosine + Orthophosphate (R01968, EC 3.1.3.5). Catalysed by 5'-nucleotidase: BCK_14690, BCK_22245; 5'-nucleotidase / UDP-sugar diphosphatase: BCK_19310.
  Deoxyguanosine <=> Guanine. Deoxyguanosine + Orthophosphate <=> Guanine + 2-Deoxy-D-ribose 1-phosphate (R01969, EC 2.4.2.1). Catalysed by purine-nucleoside phosphorylase: BCK_14760; purine-nucleoside phosphorylase: deoD.
  Guanine => GMP. GMP + Diphosphate <=> Guanine + 5-Phospho-alpha-D-ribose 1-diphosphate (R01229, EC 2.4.2.22, 2.4.2.8). Catalysed by hypoxanthine phosphoribosyltransferase: BCK_07555, BCK_11045; xanthine phosphoribosyltransferase: BCK_00540.
  dGMP <=> dGDP. ATP + dGMP <=> ADP + dGDP (R02090, EC 2.7.4.8). Catalysed by guanylate kinase: gmk.
  Uracil => UMP. UMP + Diphosphate <=> Uracil + 5-Phospho-alpha-D-ribose 1-diphosphate (R00966, EC 2.4.2.9). Catalysed by uracil phosphoribosyltransferase: upp (BCK_08785); pyrimidine operon attenuation protein / uracil phosphoribosyltransferase: BCK_15780.
  UMP => Uridine. UMP + H2O <=> Uridine + Orthophosphate (R00963, EC 3.1.3.5). Catalysed by 5'-nucleotidase: BCK_14690, BCK_22245; 5'-nucleotidase / UDP-sugar diphosphatase: BCK_19310.
  Uridine => UMP. ATP + Uridine <=> ADP + UMP (R00964, EC 2.7.1.48). Catalysed by uridine kinase: BCK_13295, BCK_19860.
  Uridine => UMP. GTP + Uridine <=> GDP + UMP (R00968, EC 2.7.1.48). Catalysed by uridine kinase: BCK_13295, BCK_19860.
  Uridine <=> Uracil. Uridine + Orthophosphate <=> Uracil + alpha-D-Ribose 1-phosphate (R01876, EC 2.4.2.2). Catalysed by pyrimidine-nucleoside phosphorylase: BCK_14765, BCK_25130.
  CMP => Cytidine. CMP + H2O <=> Cytidine + Orthophosphate (R00511, EC 3.1.3.5). Catalysed by 5'-nucleotidase: BCK_14690, BCK_22245; 5'-nucleotidase / UDP-sugar diphosphatase: BCK_19310.
  Cytidine => CMP. ATP + Cytidine <=> ADP + CMP (R00513, EC 2.7.1.48). Catalysed by uridine kinase: BCK_13295, BCK_19860.
  CMP <=> CDP. ATP + CMP <=> ADP + CDP (R00512, EC 2.7.4.25). Catalysed by CMP/dCMP kinase: cmk (BCK_00890).
  Cytidine => CMP. GTP + Cytidine <=> GDP + CMP (R00517, EC 2.7.1.48). Catalysed by uridine kinase: BCK_13295, BCK_19860.
  Cytidine => Uridine. Cytidine + H2O <=> Uridine + Ammonia (R01878, EC 3.5.4.5). Catalysed by cytidine deaminase: BCK_13675, BCK_17905, BCK_20595, BCK_25125.
  Cytidine <=> Cytosine. Cytidine + Orthophosphate <=> Cytosine + alpha-D-Ribose 1-phosphate (R02296, EC 2.4.2.2). Catalysed by pyrimidine-nucleoside phosphorylase: BCK_14765, BCK_25130.
  dCMP => dUMP. dCMP + H2O <=> dUMP + Ammonia (R01663, EC 3.5.4.12). Catalysed by dCMP deaminase: BCK_13550.
  dUMP => dUDP. ATP + dUMP <=> ADP + dUDP (R02098, EC 2.7.4.9). Catalysed by dTMP kinase: tmk.
  dUMP => Deoxyuridine. dUMP + H2O <=> Deoxyuridine + Orthophosphate (R02102, EC 3.1.3.5). Catalysed by 5'-nucleotidase: BCK_14690, BCK_22245; 5'-nucleotidase / UDP-sugar diphosphatase: BCK_19310.
  Deoxyuridine => dUMP. ATP + Deoxyuridine <=> ADP + dUMP (R02099, EC 2.7.1.21). Catalysed by thymidine kinase: BCK_08700.
  dCMP => Deoxycytidine. dCMP + H2O <=> Deoxycytidine + Orthophosphate (R01664, EC 3.1.3.5). Catalysed by 5'-nucleotidase: BCK_14690, BCK_22245; 5'-nucleotidase / UDP-sugar diphosphatase: BCK_19310.
  Deoxycytidine => dCMP. ATP + Deoxycytidine <=> ADP + dCMP (R01666, EC 2.7.1.74). Catalysed by deoxyadenosine/deoxycytidine kinase: BCK_07780.
  dCMP <=> dCDP. ATP + dCMP <=> ADP + dCDP (R01665, EC 2.7.4.25). Catalysed by CMP/dCMP kinase: cmk.
  Deoxycytidine => Deoxyuridine. Deoxycytidine + H2O <=> Deoxyuridine + Ammonia (R02485, EC 3.5.4.5). Catalysed by cytidine deaminase: BCK_13675, BCK_17905, BCK_20595, BCK_25125.
  dTMP => Thymidine. dTMP + H2O <=> Thymidine + Orthophosphate (R01569, EC 3.1.3.5). Catalysed by 5'-nucleotidase: BCK_14690, BCK_22245; 5'-nucleotidase / UDP-sugar diphosphatase: BCK_19310.
  Thymidine => dTMP. ATP + Thymidine <=> ADP + dTMP (R01567, EC 2.7.1.21). Catalysed by thymidine kinase: BCK_08700.
  Thymidine <=> Thymine. Thymidine + Orthophosphate <=> Thymine + 2-Deoxy-D-ribose 1-phosphate (R01570, EC 2.4.2.2). Catalysed by pyrimidine-nucleoside phosphorylase: BCK_14765, BCK_25130.
  dTTP => dTMP. dTTP + H2O <=> dTMP + Diphosphate (R11323, EC 3.6.1.-). Catalysed by nucleoside triphosphate pyrophosphatase: BCK_12920.
  Inosine => Hypoxanthine. Inosine + H2O <=> Hypoxanthine + D-Ribose (R01770, EC 3.2.2.1). Catalysed by purine nucleosidase: BCK_09730, BCK_17505, BCK_20430.
  Adenosine => Adenine. Adenosine + H2O <=> Adenine + D-Ribose (R01245, EC 3.2.2.1). Catalysed by purine nucleosidase: BCK_09730, BCK_17505, BCK_20430.
  Adenosine <=> Adenine. Adenosine + Orthophosphate <=> Adenine + alpha-D-Ribose 1-phosphate (R01561, EC 2.4.2.1). Catalysed by purine-nucleoside phosphorylase: BCK_14760; purine-nucleoside phosphorylase: deoD; purine-nucleoside/S-methyl-5'-thioadenosine phosphorylase / adenosine deaminase: BCK_15730.
  Xanthine => Xanthosine 5'-phosphate. Xanthosine 5'-phosphate + Diphosphate <=> Xanthine + 5-Phospho-alpha-D-ribose 1-diphosphate (R02142, EC 2.4.2.22, 2.4.2.8). Catalysed by hypoxanthine phosphoribosyltransferase: BCK_07555, BCK_11045; xanthine phosphoribosyltransferase: BCK_00540.
  Xanthosine 5'-phosphate => Xanthosine. Xanthosine 5'-phosphate + H2O <=> Xanthosine + Orthophosphate (R02719, EC 3.1.3.5). Catalysed by 5'-nucleotidase: BCK_14690, BCK_22245; 5'-nucleotidase / UDP-sugar diphosphatase: BCK_19310.
  Xanthosine => Xanthine. Xanthosine + H2O <=> Xanthine + D-Ribose (R02143, EC 3.2.2.1). Catalysed by purine nucleosidase: BCK_09730, BCK_17505, BCK_20430.
  Xanthosine <=> Xanthine. Xanthosine + Orthophosphate <=> Xanthine + alpha-D-Ribose 1-phosphate (R02297, EC 2.4.2.1). Catalysed by purine-nucleoside phosphorylase: BCK_14760; purine-nucleoside phosphorylase: deoD.
  ATP => dATP. ATP + Formate <=> dATP + CO2 + H2O (R11634, EC 1.1.98.6). Catalysed by ribonucleoside-triphosphate reductase (formate): BCK_17235.
  GTP => dGTP. GTP + Formate <=> dGTP + CO2 + H2O (R11633, EC 1.1.98.6). Catalysed by ribonucleoside-triphosphate reductase (formate): BCK_17235.
  UTP => UMP. UTP + H2O <=> UMP + Diphosphate (R00662, EC 3.6.1.-). Catalysed by nucleoside triphosphate pyrophosphatase: BCK_12920.
  UTP => dUTP. UTP + Formate <=> dUTP + CO2 + H2O (R11635, EC 1.1.98.6). Catalysed by ribonucleoside-triphosphate reductase (formate): BCK_17235.
  CTP => CMP. CTP + H2O <=> CMP + Diphosphate (R00515, EC 3.6.1.-). Catalysed by nucleoside triphosphate pyrophosphatase: BCK_12920.
  CTP => dCTP. CTP + Formate <=> dCTP + CO2 + H2O (R11636, EC 1.1.98.6). Catalysed by ribonucleoside-triphosphate reductase (formate): BCK_17235.
  Guanosine => Guanine. Guanosine + H2O <=> Guanine + D-Ribose (R01677, EC 3.2.2.1). Catalysed by purine nucleosidase: BCK_09730, BCK_17505, BCK_20430.
  XTP => Xanthosine 5'-phosphate. XTP + H2O <=> Xanthosine 5'-phosphate + Diphosphate (R02720, EC 3.6.1.66). Catalysed by XTP/dITP diphosphohydrolase: BCK_12775.
  dIDP <=> dITP. ATP + dIDP <=> ADP + dITP (R03530, EC 2.7.4.6). Catalysed by nucleoside-diphosphate kinase: ndk.
  dITP => 2'-Deoxyinosine 5'-phosphate. dITP + H2O <=> 2'-Deoxyinosine 5'-phosphate + Diphosphate (R03531, EC 3.6.1.66). Catalysed by XTP/dITP diphosphohydrolase: BCK_12775.
  2'-Deoxyinosine 5'-phosphate => Deoxyinosine. 2'-Deoxyinosine 5'-phosphate + H2O <=> Deoxyinosine + Orthophosphate (R12958, EC 3.1.3.5). Catalysed by 5'-nucleotidase: BCK_14690, BCK_22245; 5'-nucleotidase / UDP-sugar diphosphatase: BCK_19310.
  Deoxyinosine <=> Hypoxanthine. Deoxyinosine + Orthophosphate <=> Hypoxanthine + 2-Deoxy-D-ribose 1-phosphate (R02748, EC 2.4.2.1). Catalysed by purine-nucleoside phosphorylase: BCK_14760; purine-nucleoside phosphorylase: deoD.
  XTP => XDP. XTP + H2O <=> XDP + Orthophosphate (R12589, EC 3.6.1.73). Catalysed by inosine/xanthosine triphosphatase: BCK_11705.
  ITP => IDP. ITP + H2O <=> IDP + Orthophosphate (R00719, EC 3.6.1.73). Catalysed by inosine/xanthosine triphosphatase: BCK_11705.
  IDP <=> ITP. ATP + IDP <=> ADP + ITP (R00722, EC 2.7.4.6). Catalysed by nucleoside-diphosphate kinase: ndk.
  dAMP <=> dADP. ATP + dAMP <=> ADP + dADP (R01547, EC 2.7.4.3). Catalysed by adenylate kinase: adk.
  dAMP => Deoxyadenosine. dAMP + H2O <=> Deoxyadenosine + Orthophosphate (R02088, EC 3.1.3.5). Catalysed by 5'-nucleotidase: BCK_14690, BCK_22245; 5'-nucleotidase / UDP-sugar diphosphatase: BCK_19310.
  Deoxyadenosine => dAMP. ATP + Deoxyadenosine <=> ADP + dAMP (R02089, EC 2.7.1.76). Catalysed by deoxyadenosine/deoxycytidine kinase: BCK_07780.
  Deoxyadenosine <=> Adenine. Deoxyadenosine + Orthophosphate <=> Adenine + 2-Deoxy-D-ribose 1-phosphate (R02557, EC 2.4.2.1). Catalysed by purine-nucleoside phosphorylase: BCK_14760; purine-nucleoside phosphorylase: deoD.

Modules complete in this genome
  Adenine ribonucleotide biosynthesis, IMP => ADP,ATP (M00049)
  Guanine ribonucleotide biosynthesis, IMP => GDP,GTP (M00050)
  Pyrimidine ribonucleotide biosynthesis, UMP => UDP/UTP,CDP/CTP (M00052)
  Deoxyribonucleotide biosynthesis, ADP/GDP/CDP/UDP => dATP/dGTP/dCTP/dUTP (M00053)
